Steroid degradation in an organism or community that the file does not name
Subsystem of 267671.5.cop (O2U/Lepto-Gluc-Metab), a genome-scale metabolic model of an organism or community that the file does not name. It holds 3 reactions and 5 genes.
The model file names no subsystems; reactions are grouped by the subsystem or pathway that their identifiers have in BiGG, VMH, KEGG or MetaCyc, so a group may be only a fragment of its pathway.
The model names genes by KEGG entries, such as dlu:A6035_03435. These are probably homologs, not this organism's own genes.

1. 3-Hydroxy-9,10-Secoandrosta-1,3,5(10)-Triene-9,17-Dione,Fmnh2:Oxygen Oxidoreductase (rxn16660_c), EC 1.14.14.12
   3-HSA + O2 + FMNH2 => FMN + 3,4-Dihydroxy-9,10-secoandrosta-1,3,5(10)-triene-9,17-dione + H2O  (cytosol)
   Genes: dlu:A6035_03435

2. Cholesterol:Nad+ 3-Oxidoreductase (rxn16758_c), EC 1.1.1.145, 5.3.3.1
   Cholesterol + NAD <=> Cholestenone + NADH + H+  (cytosol)
   Genes: mhad:B586_07090

3. Cholesterol:oxygen oxidoreductase (rxn01064_c), EC 1.1.3.6
   O2 + Cholesterol => Cholestenone + H2O2  (cytosol)
   Genes: lil:LA_3999 or lil:LA_4009 or lic:LIC_13194